# Amino sugar and nucleotide sugar metabolism - Staphylococcus pseudintermedius ED99
KEGG pathway sdt00520
Organism: Staphylococcus pseudintermedius ED99 (Prokaryotes > Bacteria > Bacilli > Staphylococcus)
Genes are placed on KEGG's reference pathway by orthology. The organism may not use every step.
Class: Metabolism > Carbohydrate metabolism

UDP-MurNAc biosynthesis, Fru-6P => UDP-MurNAc (module M00995, complete in this genome):
1) D-Fructose 6-phosphate => D-Glucosamine 6-phosphate. L-Glutamine + D-Fructose 6-phosphate <=> L-Glutamate + D-Glucosamine 6-phosphate (R00768, EC 2.6.1.16). Catalysed by glutamine---fructose-6-phosphate transaminase (isomerizing): glmS (SPSE_0667).
2) D-Glucosamine 6-phosphate <=> alpha-D-Glucosamine 1-phosphate. alpha-D-Glucosamine 1-phosphate <=> D-Glucosamine 6-phosphate (R02060, EC 5.4.2.10). Catalysed by phosphoglucosamine mutase: glmM (SPSE_0661).
3) alpha-D-Glucosamine 1-phosphate => N-Acetyl-alpha-D-glucosamine 1-phosphate. Acetyl-CoA + alpha-D-Glucosamine 1-phosphate <=> CoA + N-Acetyl-alpha-D-glucosamine 1-phosphate (R05332, EC 2.3.1.157). Catalysed by bifunctional UDP-N-acetylglucosamine pyrophosphorylase / glucosamine-1-phosphate N-acetyltransferase: glmU (SPSE_2312).
4) N-Acetyl-alpha-D-glucosamine 1-phosphate => UDP-N-acetyl-alpha-D-glucosamine. UTP + N-Acetyl-alpha-D-glucosamine 1-phosphate <=> Diphosphate + UDP-N-acetyl-alpha-D-glucosamine (R00416, EC 2.7.7.23). Catalysed by bifunctional UDP-N-acetylglucosamine pyrophosphorylase / glucosamine-1-phosphate N-acetyltransferase: glmU.
5) UDP-N-acetyl-alpha-D-glucosamine => UDP-N-acetyl-3-(1-carboxyvinyl)-D-glucosamine. Phosphoenolpyruvate + UDP-N-acetyl-alpha-D-glucosamine <=> UDP-N-acetyl-3-(1-carboxyvinyl)-D-glucosamine + Orthophosphate (R00660, EC 2.5.1.7). Catalysed by UDP-N-acetylglucosamine 1-carboxyvinyltransferase: murA1 (SPSE_0701), murA2 (SPSE_0726).
6) UDP-N-acetyl-3-(1-carboxyvinyl)-D-glucosamine => UDP-N-acetylmuramate. UDP-N-acetylmuramate + NAD+ <=> UDP-N-acetyl-3-(1-carboxyvinyl)-D-glucosamine + NADH + H+ (R03191, EC 1.3.1.98). Catalysed by UDP-N-acetylmuramate dehydrogenase: murB (SPSE_1999). Alternatively: UDP-N-acetylmuramate + NADP+ <=> UDP-N-acetyl-3-(1-carboxyvinyl)-D-glucosamine + NADPH + H+ (R03192, EC 1.3.1.98). Catalysed by UDP-N-acetylmuramate dehydrogenase: murB.

UDP-Glc biosynthesis, Glc => UDP-Glc (module M00549, complete in this genome):
1) alpha-D-Glucose => alpha-D-Glucose 6-phosphate. ATP + alpha-D-Glucose <=> ADP + alpha-D-Glucose 6-phosphate (R01786, EC 2.7.1.2). Catalysed by glucokinase: glk (SPSE_1250).
2) alpha-D-Glucose 6-phosphate <=> D-Glucose 1-phosphate. D-Glucose 1-phosphate <=> alpha-D-Glucose 6-phosphate (R00959, EC 5.4.2.2). Catalysed by phosphoglucomutase: pgcA (SPSE_1757).
3) D-Glucose 1-phosphate <=> UDP-glucose. UTP + D-Glucose 1-phosphate <=> Diphosphate + UDP-glucose (R00289, EC 2.7.7.9). Catalysed by UTP--glucose-1-phosphate uridylyltransferase: galU (SPSE_0217).

UDP-Gal biosynthesis, Gal => UDP-Gal (module M00554, complete in this genome):
1) alpha-D-Galactose => alpha-D-Galactose 1-phosphate. ATP + alpha-D-Galactose <=> ADP + alpha-D-Galactose 1-phosphate (R01092, EC 2.7.1.6). Catalysed by galactokinase: galK (SPSE_0540).
2) alpha-D-Galactose 1-phosphate <=> UDP-alpha-D-galactose. UDP-glucose + alpha-D-Galactose 1-phosphate <=> D-Glucose 1-phosphate + UDP-alpha-D-galactose (R00955, EC 2.7.7.12). Catalysed by UDPglucose--hexose-1-phosphate uridylyltransferase: galT (SPSE_0542).

Further reactions:
  D-Fructose 6-phosphate <=> D-Mannose 6-phosphate. D-Mannose 6-phosphate <=> D-Fructose 6-phosphate (R00772, EC 5.3.1.8). Catalysed by mannose-6-phosphate isomerase: manA (SPSE_0675).
  UDP-glucose <=> UDP-alpha-D-galactose (R00291, EC 5.1.3.2). Catalysed by UDP-glucose 4-epimerase: SPSE_0283, galE (SPSE_0541).
  D-Glucosamine 6-phosphate => D-Fructose 6-phosphate. D-Glucosamine 6-phosphate + H2O <=> D-Fructose 6-phosphate + Ammonia (R00765, EC 3.5.99.6). Catalysed by glucosamine-6-phosphate deaminase: nagB (SPSE_2214).
  UDP-N-acetyl-alpha-D-glucosamine <=> UDP-N-acetyl-D-mannosamine (R00420, EC 5.1.3.14). Catalysed by UDP-N-acetylglucosamine 2-epimerase (non-hydrolysing): SPSE_0715.
  N-Acetyl-D-mannosamine 6-phosphate <=> N-Acetyl-D-glucosamine 6-phosphate. N-Acetyl-D-glucosamine 6-phosphate <=> N-Acetyl-D-mannosamine 6-phosphate (R02087, EC 5.1.3.9). Catalysed by N-acylglucosamine-6-phosphate 2-epimerase: SPSE_2215.
  N-Acetyl-D-glucosamine 6-phosphate => D-Glucosamine 6-phosphate. N-Acetyl-D-glucosamine 6-phosphate + H2O <=> D-Glucosamine 6-phosphate + Acetate (R02059, EC 3.5.1.25). Catalysed by N-acetylglucosamine-6-phosphate deacetylase: nagA (SPSE_0111).
  N-Acetyl-D-glucosamine => N-Acetyl-D-glucosamine 6-phosphate. Protein N(pi)-phospho-L-histidine + N-Acetyl-D-glucosamine <=> Protein histidine + N-Acetyl-D-glucosamine 6-phosphate (R05199, EC 2.7.1.193). Catalysed by sugar PTS system EIIA component: SPSE_1364.
  Chitobiose => N-Acetyl-D-glucosamine. Chitobiose + H2O <=> 2 N-Acetyl-D-glucosamine (R00022, EC 3.2.1.52). Catalysed by hexosaminidase: SPSE_0127.
  N-Acetylmuramate => N-Acetylmuramic acid 6-phosphate. N-Acetylmuramate + Protein N(pi)-phospho-L-histidine <=> N-Acetylmuramic acid 6-phosphate + Protein histidine (R08559, EC 2.7.1.192). Catalysed by sugar PTS system EIIA component: SPSE_1364.
  alpha-D-Glucose 6-phosphate <=> beta-D-Fructose 6-phosphate (R02740, EC 5.3.1.9). Catalysed by glucose-6-phosphate isomerase: pgi (SPSE_1873).
  alpha-D-Glucose 6-phosphate <=> D-Fructose 6-phosphate (R13199, EC 5.3.1.9). Catalysed by glucose-6-phosphate isomerase: pgi.
  D-Mannose => D-Mannose 6-phosphate. Protein N(pi)-phospho-L-histidine + D-Mannose <=> Protein histidine + D-Mannose 6-phosphate (R02630, EC 2.7.1.191). Catalysed by mannose PTS system EIIA component: SPSE_0110; mannose PTS system EIIC component: SPSE_1823, SPSE_0108; mannose PTS system EIID component: SPSE_0109, SPSE_1824.
  D-Fructose => D-Fructose 6-phosphate. ATP + D-Fructose <=> ADP + D-Fructose 6-phosphate (R00760, EC 2.7.1.4). Catalysed by fructokinase: SPSE_0791.
  D-Glucose => alpha-D-Glucose 6-phosphate. Protein N(pi)-phospho-L-histidine + D-Glucose <=> Protein histidine + alpha-D-Glucose 6-phosphate (R02738, EC 2.7.1.199). Catalysed by sugar PTS system EIIA component: SPSE_1364; maltose/glucose PTS system EIICB component: SPSE_2216; glucose PTS system EIICBA or EIICB component: SPSE_0113, SPSE_1413.

Other genes on the map:
  SPSE_1614: N-acetylneuraminate lyase [K01639; EC 4.1.3.3]
  SPSE_0533: N-acetylneuraminate lyase [K01639; EC 4.1.3.3]
  SPSE_1756: UDP-N-acetyl-D-mannosamine dehydrogenase [K02472; EC 1.1.1.336]

Compounds on the reference map, across all species:
UDP-glucose; D-Glucose; UDP-N-acetyl-alpha-D-glucosamine; UDP-alpha-D-galactose; D-Fructose 6-phosphate; D-Fructose; GDP-mannose; D-Glucose 1-phosphate; CMP-N-acetylneuraminate; N-Acetyl-D-glucosamine; D-Mannose; UDP-glucuronate; D-Xylose; UDP-D-xylose; D-Glucuronate; UDP-N-acetyl-D-galactosamine; D-Arabinose; L-Arabinose; alpha-D-Glucose; N-Acetylneuraminate; D-Mannose 6-phosphate; GDP-L-fucose; D-Glucosamine; D-Galacturonate; D-Glucosamine 6-phosphate; N-Acetyl-D-glucosamine 6-phosphate; GDP-glucose; alpha-D-Galactose 1-phosphate; Chitin; ADP-glucose; CDP-glucose; UDP-D-galacturonate; D-Mannose 1-phosphate; N-Acetyl-D-mannosamine; alpha-D-Glucose 6-phosphate; Pectin; Chitosan; UDP-L-arabinose; GDP-D-mannuronate; alpha-D-Galactose; Ferricytochrome b5; Ferrocytochrome b5; L-Fucose; UDP-N-acetylmuramate; N-Acetyl-D-galactosamine; UDP-N-acetyl-D-mannosamine; CDP-4-dehydro-6-deoxy-D-glucose; GDP-4-dehydro-6-deoxy-D-mannose; UDP-apiose; Chitobiose; CDP-abequose; UDP-L-rhamnose; GDP-L-galactose; 1,4-beta-D-Xylan; Arabinan; N-Acetylmuramate; GDP-6-deoxy-D-talose; L-Fucose 1-phosphate; GDP-6-deoxy-D-mannose; N-Glycoloyl-neuraminate; CDP-3,6-dideoxy-D-glucose; CDP-3,6-dideoxy-D-mannose; CMP-N-glycoloylneuraminate; UDP-alpha-D-galactofuranose; beta-L-Arabinose 1-phosphate; 1-Phospho-alpha-D-galacturonate; UDP-4-dehydro-6-deoxy-D-glucose; N-Acetyl-D-mannosamine 6-phosphate; CDP-4-dehydro-3,6-dideoxy-D-glucose; N-Acetyl-alpha-D-glucosamine 1-phosphate; UDP-N-acetyl-2-amino-2-deoxy-D-glucuronate; UDP-2-acetamido-4-dehydro-2,6-dideoxyglucose; UDP-2-acetamido-4-amino-2,4,6-trideoxy-alpha-D-glucose; UDP-N-acetyl-3-(1-carboxyvinyl)-D-glucosamine; D-Glucuronate 1-phosphate; D-Glucosaminide; alpha-D-Glucosamine 1-phosphate; UDP-N-acetyl-D-mannosaminouronate; N-Acetylneuraminate 9-phosphate; D-Galactosamine 6-phosphate; UDP-6-sulfoquinovose; UDP-N-acetyl-D-galactosaminuronic acid; GDP-L-gulose; UDP-L-Ara4N; UDP-L-Ara4FN; UDP-L-Ara4O; Undecaprenyl phosphate alpha-L-Ara4FN; Undecaprenyl phosphate alpha-L-Ara4N; alpha-D-Arabinopyranose 1-phosphate; N-Acetylmuramic acid 6-phosphate; GDP-D-arabinopyranose; CDP-4-dehydro-3,6-dideoxy-D-glucose epimer; CDP-ascarylose; UDP-4-keto-rhamnose; N-Acetyl-alpha-D-galactosamine 1-phosphate; UDP-L-arabinofuranose; UDP-2,3-diacetamido-2,3-dideoxy-alpha-D-glucuronate; UDP-2,3-diacetamido-2,3-dideoxy-alpha-D-mannuronate; 1,6-Anhydro-N-acetyl-beta-muramate; UDP-2-acetamido-2,6-dideoxy-beta-L-arabino-hexos-4-ulose; UDP-4-amino-4,6-dideoxy-N-acetyl-beta-L-altrosamine; UDP-2,4-bis(acetamido)-2,4,6-trideoxy-beta-L-altropyranose; 2,4-Bis(acetamido)-2,4,6-trideoxy-beta-L-altropyranose; Pseudaminic acid; CMP-pseudaminic acid; UDP-N,N'-diacetylbacillosamine; UDP-2-acetamido-3-amino-2,3-dideoxy-alpha-D-glucuronate; UDP-2-acetamido-2-deoxy-alpha-D-ribo-hex-3-uluronate; N,N'-Diacetyllegionaminate; CMP-N,N'-diacetyllegionaminate; 2,4-Diacetamido-2,4,6-trideoxy-D-mannopyranose; GDP-4-amino-4,6-dideoxy-alpha-D-mannose; GDP-4-acetamido-4,6-dideoxy-alpha-D-mannose; 3-Deoxy-D-glycero-D-galacto-non-2-ulopyranosonate; N-Acetylmuramic acid alpha-1-phosphate; 3-Deoxy-D-glycero-D-galacto-non-2-ulopyranosonate 9-phosphate; CMP-3-deoxy-D-glycero-D-galacto-non-2-ulopyranosonate; alpha-D-Galactosamine 1-phosphate; UDP-N-acetyl-alpha-D-xylosamine

Modules complete in this genome:
  UDP-Glc biosynthesis, Glc => UDP-Glc (M00549)
  UDP-Gal biosynthesis, Gal => UDP-Gal (M00554)
  UDP-GlcNAc biosynthesis, prokaryotes, Fru-6P => UDP-GlcNAc (M00909)
  UDP-MurNAc biosynthesis, Fru-6P => UDP-MurNAc (M00995)

Related pathways:
  Glycolysis / Gluconeogenesis; Pentose and glucuronate interconversions; Fructose and mannose metabolism; Galactose metabolism; Ascorbate and aldarate metabolism; Starch and sucrose metabolism; Peptidoglycan biosynthesis
